One subsystem of Lactobacillus plantarum strain CIF17A5 (Tjmoutinho/Lactobacillus), a genome-scale metabolic model of Lactiplantibacillus plantarum: 3 reactions and 2 genes.
The model file names no subsystems; reactions are grouped by the subsystem or pathway that their identifiers have in BiGG, VMH, KEGG or MetaCyc, so a group may be only a fragment of its pathway.

- H2O + NADP + 5-(2'-Formylethyl)-4,6-dihydroxypicolinate <-> NADPH + 2 H+ + 5-(2'-Carboxyethyl)-4,6-dihydroxypicolinate in the cytosol. rxn03366 (EC 1.2.1.-), encoded by 1590_._343_._peg_._2238.
- H2O + NAD + 5-(2'-Formylethyl)-4,6-dihydroxypicolinate <-> NADH + 2 H+ + 5-(2'-Carboxyethyl)-4,6-dihydroxypicolinate in the cytosol. rxn03365 (EC 1.2.1.-), encoded by 1590_._343_._peg_._2238.
- H2O + Indole-3-acetamide -> NH3 + Indoleacetate in the cytosol. Indole-3-acetamide amidohydrolase (EC 3.5.1.4), encoded by 1590_._343_._peg_._1921.

Subsystem: Tryptophan metabolism